Carbon metabolism - Mucilaginibacter jinjuensis
KEGG pathway mjj01200
Organism: Mucilaginibacter jinjuensis (Prokaryotes > Bacteria > Bacteroidota > Mucilaginibacter)
Projected from a reference pathway through KEGG orthologs, so not all of it need apply to this organism.
Class: Pathway map

Carbon metabolism is the most basic aspect of life. This map presents an overall view of central carbon metabolism, where the number of carbons is shown for each compound denoted by a circle, excluding a cofactor (CoA, CoM, THF, or THMPT) that is replaced by an asterisk. The map contains carbon utilization pathways of glycolysis (map00010), pentose phosphate pathway (map00030), and citrate cycle (map00020), and six known carbon fixation pathways (map00710 and map00720) as well as some pathways of methane metabolism (map00680). The six carbon fixation pathways are: (1) reductive pentose phosphate cycle (Calvin cycle) in plants and cyanobacteria that perform oxygenic photosynthesis, (2) reductive citrate cycle in photosynthetic green sulfur bacteria and some chemolithoautotrophs, (3) 3-hydroxypropionate bi-cycle in photosynthetic green nonsulfur bacteria, two variants of 4-hydroxybutyrate pathways in Crenarchaeota called (4) hydroxypropionate-hydroxybutyrate cycle and (5) dicarboxylate-hydroxybutyrate cycle, and (6) reductive acetyl-CoA pathway in methanogenic bacteria.

Pentose phosphate pathway (Pentose phosphate cycle) (module M00004, complete in this genome):
Step 1: beta-D-Glucose 6-phosphate => D-Glucono-1,5-lactone 6-phosphate. beta-D-Glucose 6-phosphate + NADP+ <=> D-Glucono-1,5-lactone 6-phosphate + NADPH + H+ (R02736, EC 1.1.1.363, 1.1.1.49). Catalysed by glucose-6-phosphate 1-dehydrogenase: zwf (PQO05_12725). Alternatively: beta-D-Glucose 6-phosphate + NAD+ <=> D-Glucono-1,5-lactone 6-phosphate + NADH + H+ (R10907, EC 1.1.1.363). Catalysed by glucose-6-phosphate 1-dehydrogenase: zwf.
Step 2: D-Glucono-1,5-lactone 6-phosphate => 6-Phospho-D-gluconate. D-Glucono-1,5-lactone 6-phosphate + H2O <=> 6-Phospho-D-gluconate (R02035, EC 3.1.1.31). Catalysed by 6-phosphogluconolactonase: pgl (PQO05_12730); 6-phosphogluconolactonase: PQO05_24050.
Step 3: 6-Phospho-D-gluconate => D-Ribulose 5-phosphate. 6-Phospho-D-gluconate + NADP+ <=> D-Ribulose 5-phosphate + CO2 + NADPH + H+ (R01528, EC 1.1.1.44). Catalysed by 6-phosphogluconate dehydrogenase: gndA (PQO05_12720). Alternatively: 6-Phospho-D-gluconate + NAD+ <=> D-Ribulose 5-phosphate + CO2 + NADH + H+ (R10221, EC 1.1.1.343). Catalysed by 6-phosphogluconate dehydrogenase: gndA.
Step 4: D-Ribulose 5-phosphate <=> D-Xylulose 5-phosphate (R01529, EC 5.1.3.1). Catalysed by ribulose-phosphate 3-epimerase: rpe (PQO05_16350).
Step 5: From the product of step 3: D-Ribulose 5-phosphate <=> D-Ribose 5-phosphate. D-Ribose 5-phosphate <=> D-Ribulose 5-phosphate (R01056, EC 5.3.1.6). Catalysed by ribose 5-phosphate isomerase A: rpiA (PQO05_08045); ribose 5-phosphate isomerase B: PQO05_12705, rpiB (PQO05_25735).
Step 6: D-Ribose 5-phosphate + D-Xylulose 5-phosphate <=> Sedoheptulose 7-phosphate + D-Glyceraldehyde 3-phosphate. Sedoheptulose 7-phosphate + D-Glyceraldehyde 3-phosphate <=> D-Ribose 5-phosphate + D-Xylulose 5-phosphate (R01641, EC 2.2.1.1). Catalysed by transketolase: PQO05_08240, PQO05_08245, tkt (PQO05_12700), PQO05_18000, PQO05_18005.
Step 7: Sedoheptulose 7-phosphate + D-Glyceraldehyde 3-phosphate <=> D-Erythrose 4-phosphate + D-Fructose 6-phosphate (R08575, EC 2.2.1.2). Catalysed by transaldolase: tal (PQO05_12710), fsa (PQO05_13840).
Step 8: D-Erythrose 4-phosphate + D-Xylulose 5-phosphate <=> D-Fructose 6-phosphate + D-Glyceraldehyde 3-phosphate. D-Fructose 6-phosphate + D-Glyceraldehyde 3-phosphate <=> D-Erythrose 4-phosphate + D-Xylulose 5-phosphate (R01067, EC 2.2.1.1). Catalysed by transketolase: PQO05_08240, PQO05_08245, tkt, PQO05_18000, PQO05_18005.
Step 9: D-Fructose 6-phosphate <=> alpha-D-Glucose 6-phosphate. alpha-D-Glucose 6-phosphate <=> D-Fructose 6-phosphate (R13199, EC 5.3.1.9). Catalysed by glucose-6-phosphate isomerase: pgi (PQO05_02970).
Step 10: alpha-D-Glucose 6-phosphate <=> beta-D-Glucose 6-phosphate (R02739, EC 5.3.1.9). Catalysed by glucose-6-phosphate isomerase: pgi.

Glycolysis (Embden-Meyerhof pathway), glucose => pyruvate (module M00001, complete in this genome):
Step 1: alpha-D-Glucose => alpha-D-Glucose 6-phosphate. ATP + alpha-D-Glucose <=> ADP + alpha-D-Glucose 6-phosphate (R01786, EC 2.7.1.2). Catalysed by glucokinase: PQO05_01075.
Step 2: alpha-D-Glucose 6-phosphate <=> D-Fructose 6-phosphate. Reaction R13199 (pgi), as in step 9 of module M00004.
Step 3: D-Fructose 6-phosphate => D-Fructose 1,6-bisphosphate. ATP + D-Fructose 6-phosphate <=> ADP + D-Fructose 1,6-bisphosphate (R00756, EC 2.7.1.11). Catalysed by 6-phosphofructokinase 1: pfkA (PQO05_20755), pfkA (PQO05_26345).
Step 4: D-Fructose 1,6-bisphosphate <=> Glycerone phosphate + D-Glyceraldehyde 3-phosphate (R01068, EC 4.1.2.13). Catalysed by fructose-bisphosphate aldolase, class II: fbaA (PQO05_09305); fructose-bisphosphate aldolase, class I: PQO05_21205.
Step 5: Glycerone phosphate <=> D-Glyceraldehyde 3-phosphate. D-Glyceraldehyde 3-phosphate <=> Glycerone phosphate (R01015, EC 5.3.1.1). Catalysed by triosephosphate isomerase (TIM): tpiA (PQO05_19090).
Step 6: D-Glyceraldehyde 3-phosphate <=> 3-Phospho-D-glyceroyl phosphate. D-Glyceraldehyde 3-phosphate + Orthophosphate + NAD+ <=> 3-Phospho-D-glyceroyl phosphate + NADH + H+ (R01061, EC 1.2.1.12). Catalysed by glyceraldehyde 3-phosphate dehydrogenase (phosphorylating): gap (PQO05_16440), gap (PQO05_20765), gap (PQO05_21475).
Step 7: 3-Phospho-D-glyceroyl phosphate <=> 3-Phospho-D-glycerate. ATP + 3-Phospho-D-glycerate <=> ADP + 3-Phospho-D-glyceroyl phosphate (R01512, EC 2.7.2.3). Catalysed by phosphoglycerate kinase: PQO05_21465.
Step 8: 3-Phospho-D-glycerate <=> 2-Phospho-D-glycerate. 2-Phospho-D-glycerate <=> 3-Phospho-D-glycerate (R01518, EC 5.4.2.11, 5.4.2.12). Catalysed by 2,3-bisphosphoglycerate-dependent phosphoglycerate mutase: gpmA (PQO05_16130); 2,3-bisphosphoglycerate-independent phosphoglycerate mutase: gpmI (PQO05_08500).
Step 9: 2-Phospho-D-glycerate <=> Phosphoenolpyruvate. 2-Phospho-D-glycerate <=> Phosphoenolpyruvate + H2O (R00658, EC 4.2.1.11). Catalysed by enolase 1/2/3: eno (PQO05_03935).
Step 10: Phosphoenolpyruvate => Pyruvate. ATP + Pyruvate <=> ADP + Phosphoenolpyruvate (R00200, EC 2.7.1.40). Catalysed by pyruvate kinase: pyk (PQO05_01955).

Glycine cleavage system (module M00621, complete in this genome):
Step 1: Glycine + Lipoylprotein <=> [Protein]-S8-aminomethyldihydrolipoyllysine + CO2 (R03425, EC 1.4.4.2). Catalysed by glycine cleavage system P protein (glycine dehydrogenase): gcvP (PQO05_23635).
Step 2: [Protein]-S8-aminomethyldihydrolipoyllysine + Tetrahydrofolate <=> Dihydrolipoylprotein + 5,10-Methylenetetrahydrofolate + Ammonia (R04125, EC 2.1.2.10). Catalysed by glycine cleavage system T protein (aminomethyltransferase): gcvT (PQO05_26110).
Step 3: Dihydrolipoylprotein => Lipoylprotein. Dihydrolipoylprotein + NAD+ <=> Lipoylprotein + NADH + H+ (R03815, EC 1.8.1.4). Catalysed by dihydrolipoyl dehydrogenase: lpdA (PQO05_12600), lpdA (PQO05_17350), lpdA (PQO05_21305).
Step 4: From the substrate of step 2: Glycine + Tetrahydrofolate => Ammonia + 5,10-Methylenetetrahydrofolate. Glycine + Tetrahydrofolate + NAD+ <=> 5,10-Methylenetetrahydrofolate + Ammonia + CO2 + NADH + H+ (R01221, EC 1.4.1.27). Catalysed by glycine cleavage system P protein (glycine dehydrogenase): gcvP; dihydrolipoyl dehydrogenase: lpdA; glycine cleavage system T protein (aminomethyltransferase): gcvT; glycine cleavage system H protein: gcvH (PQO05_25675).

Citrate cycle, first carbon oxidation, oxaloacetate => 2-oxoglutarate (module M00010, complete in this genome):
Step 1: Oxaloacetate + Acetyl-CoA <=> Citrate. Citrate + CoA <=> Acetyl-CoA + H2O + Oxaloacetate (R00351, EC 2.3.3.1). Catalysed by citrate synthase: PQO05_19535.
Step 2: Citrate => Isocitrate. Citrate <=> cis-Aconitate + H2O (R01325, EC 4.2.1.3). Catalysed by aconitate hydratase A / 2-methylisocitrate dehydratase: PQO05_22590. Then: Isocitrate <=> cis-Aconitate + H2O (R01900, EC 4.2.1.3). Catalysed by aconitate hydratase A / 2-methylisocitrate dehydratase: PQO05_22590. Alternatively: Citrate <=> Isocitrate (R01324, EC 4.2.1.3). Catalysed by aconitate hydratase A / 2-methylisocitrate dehydratase: PQO05_22590.
Step 3: Isocitrate => 2-Oxoglutarate. Isocitrate + NADP+ <=> Oxalosuccinate + NADPH + H+ (R01899, EC 1.1.1.42). Catalysed by isocitrate dehydrogenase: PQO05_06435. Then: Oxalosuccinate <=> 2-Oxoglutarate + CO2 (R00268, EC 1.1.1.42). Catalysed by isocitrate dehydrogenase: PQO05_06435. Alternatively: Isocitrate + NADP+ <=> 2-Oxoglutarate + CO2 + NADPH + H+ (R00267, EC 1.1.1.42). Catalysed by isocitrate dehydrogenase: PQO05_06435.

Cysteine biosynthesis, serine => cysteine (module M00021, complete in this genome):
Step 1: L-Serine => O-Acetyl-L-serine. L-Serine + Acetyl-CoA <=> O-Acetyl-L-serine + CoA (R00586, EC 2.3.1.30). Catalysed by serine O-acetyltransferase: PQO05_18475.
Step 2: O-Acetyl-L-serine + Hydrogen sulfide => L-Cysteine. O-Acetyl-L-serine + Hydrogen sulfide <=> L-Cysteine + Acetate (R00897, EC 2.5.1.47). Catalysed by cysteine synthase: PQO05_09155.

Phosphate acetyltransferase-acetate kinase pathway, acetyl-CoA => acetate (module M00579, complete in this genome):
Step 1: Acetyl-CoA <=> Acetyl phosphate. Acetyl-CoA + Orthophosphate <=> CoA + Acetyl phosphate (R00230, EC 2.3.1.8). Catalysed by phosphate acetyltransferase: pta (PQO05_11875).
Step 2: Acetyl phosphate <=> Acetate. ATP + Acetate <=> ADP + Acetyl phosphate (R00315, EC 2.7.2.1). Catalysed by acetate kinase: PQO05_11870.

Reductive pentose phosphate cycle (Calvin cycle) (module M00165, partly present):
Step 1: CO2 + D-Ribulose 1,5-bisphosphate => 3-Phospho-D-glycerate. Reaction R00024. No gene is listed for this step.
Step 2: 3-Phospho-D-glycerate <=> 3-Phospho-D-glyceroyl phosphate. Reaction R01512 (PQO05_21465), as in step 7 of module M00001.
Step 3: 3-Phospho-D-glyceroyl phosphate <=> D-Glyceraldehyde 3-phosphate. Reaction R01061 (gap), as in step 6 of module M00001.
Step 4: D-Glyceraldehyde 3-phosphate <=> Glycerone phosphate. Reaction R01015 (tpiA), as in step 5 of module M00001.
Step 5: D-Glyceraldehyde 3-phosphate + Glycerone phosphate <=> D-Fructose 1,6-bisphosphate. Reaction R01068 (fbaA, PQO05_21205), as in step 4 of module M00001.
Step 6: D-Fructose 1,6-bisphosphate => D-Fructose 6-phosphate. D-Fructose 1,6-bisphosphate + H2O <=> D-Fructose 6-phosphate + Orthophosphate (R00762, EC 3.1.3.11). Catalysed by fructose-1,6-bisphosphatase I: fbp (PQO05_09065), fbp (PQO05_17295).
Step 7: D-Fructose 6-phosphate + D-Glyceraldehyde 3-phosphate <=> D-Erythrose 4-phosphate + D-Xylulose 5-phosphate. Reaction R01067 (PQO05_08240, PQO05_08245, tkt, PQO05_18000, PQO05_18005), as in step 8 of module M00004.
Step 8: D-Erythrose 4-phosphate + Glycerone phosphate => Sedoheptulose 1,7-bisphosphate. Sedoheptulose 1,7-bisphosphate <=> Glycerone phosphate + D-Erythrose 4-phosphate (R01829, EC 4.1.2.13). Catalysed by fructose-bisphosphate aldolase, class II: fbaA; fructose-bisphosphate aldolase, class I: PQO05_21205.
Step 9: From the product of step 7: D-Erythrose 4-phosphate + D-Fructose 6-phosphate <=> Sedoheptulose 7-phosphate + D-Glyceraldehyde 3-phosphate. Reaction R08575 (tal, fsa), as in step 7 of module M00004.
Step 10: From the product of step 8: Sedoheptulose 1,7-bisphosphate => Sedoheptulose 7-phosphate. Reaction R01845. No gene is listed for this step.
Step 11: Sedoheptulose 7-phosphate + D-Glyceraldehyde 3-phosphate <=> D-Ribose 5-phosphate + D-Xylulose 5-phosphate. Reaction R01641 (PQO05_08240, PQO05_08245, tkt, PQO05_18000, PQO05_18005), as in step 6 of module M00004.
Step 12: D-Ribose 5-phosphate <=> D-Ribulose 5-phosphate. Reaction R01056 (rpiA, PQO05_12705, rpiB), as in step 5 of module M00004.
Step 13: From the product of step 11: D-Xylulose 5-phosphate <=> D-Ribulose 5-phosphate. Reaction R01529 (rpe), as in step 4 of module M00004.
Step 14: D-Ribulose 5-phosphate => D-Ribulose 1,5-bisphosphate. Reaction R01523. No gene is listed for this step.

Citrate cycle (TCA cycle, Krebs cycle) (module M00009, partly present):
Step 1: Acetyl-CoA + Oxaloacetate <=> Citrate. Reaction R00351 (PQO05_19535), as in step 1 of module M00010.
Step 2: Citrate => Isocitrate. Reaction R01325 (PQO05_22590), as in step 2 of module M00010. Then: Reaction R01900 (PQO05_22590), as in step 2 of module M00010. Alternatively: Reaction R01324 (PQO05_22590), as in step 2 of module M00010.
Step 3: Isocitrate => 2-Oxoglutarate. Reaction R01899 (PQO05_06435), as in step 3 of module M00010. Then: Reaction R00268 (PQO05_06435), as in step 3 of module M00010. Alternatively: Reaction R00267 (PQO05_06435), as in step 3 of module M00010.
Step 4: 2-Oxoglutarate + Enzyme N6-(lipoyl)lysine => [Dihydrolipoyllysine-residue succinyltransferase] S-succinyldihydrolipoyllysine. 2-Oxoglutarate + Thiamin diphosphate <=> 3-Carboxy-1-hydroxypropyl-ThPP + CO2 (R00621, EC 1.2.4.2). Catalysed by 2-oxoglutarate dehydrogenase E1 component: PQO05_22135. Then: 3-Carboxy-1-hydroxypropyl-ThPP + Enzyme N6-(lipoyl)lysine <=> [Dihydrolipoyllysine-residue succinyltransferase] S-succinyldihydrolipoyllysine + Thiamin diphosphate (R03316, EC 1.2.4.2). Catalysed by 2-oxoglutarate dehydrogenase E1 component: PQO05_22135. Alternatively: 2-Oxoglutarate + Enzyme N6-(lipoyl)lysine <=> [Dihydrolipoyllysine-residue succinyltransferase] S-succinyldihydrolipoyllysine + CO2 (R01700, EC 1.2.4.2). Catalysed by 2-oxoglutarate dehydrogenase E1 component: PQO05_22135.
Step 5: [Dihydrolipoyllysine-residue succinyltransferase] S-succinyldihydrolipoyllysine => Succinyl-CoA + Enzyme N6-(dihydrolipoyl)lysine. Succinyl-CoA + Enzyme N6-(dihydrolipoyl)lysine <=> CoA + [Dihydrolipoyllysine-residue succinyltransferase] S-succinyldihydrolipoyllysine (R02570, EC 2.3.1.61). Catalysed by 2-oxoglutarate dehydrogenase E2 component (dihydrolipoamide succinyltransferase): PQO05_14580, odhB (PQO05_22130).
Step 6: Enzyme N6-(dihydrolipoyl)lysine => Enzyme N6-(lipoyl)lysine. Enzyme N6-(dihydrolipoyl)lysine + NAD+ <=> Enzyme N6-(lipoyl)lysine + NADH + H+ (R07618, EC 1.8.1.4). Catalysed by dihydrolipoyl dehydrogenase: lpdA.
Step 7: Succinyl-CoA <=> Succinate. ATP + Succinate + CoA <=> ADP + Orthophosphate + Succinyl-CoA (R00405, EC 6.2.1.5). Catalysed by succinyl-CoA synthetase alpha subunit: sucD (PQO05_03890); succinyl-CoA synthetase beta subunit: sucC (PQO05_17420).
Step 8: Succinate <=> Fumarate. Quinone + Succinate <=> Hydroquinone + Fumarate (R02164, EC 1.3.5.1). Catalysed by succinate dehydrogenase flavoprotein subunit: PQO05_12770, PQO05_25640; succinate dehydrogenase iron-sulfur subunit: PQO05_12775, PQO05_25645.
Step 9: Fumarate <=> (S)-Malate. (S)-Malate <=> Fumarate + H2O (R01082, EC 4.2.1.2). Catalysed by fumarate hydratase, class II: fumC (PQO05_00250).
Step 10: (S)-Malate => Oxaloacetate. (S)-Malate + Quinone <=> Oxaloacetate + Hydroquinone (R00361, EC 1.1.5.4). Catalysed by malate dehydrogenase (quinone): PQO05_12520.

Propanoyl-CoA metabolism, propanoyl-CoA => succinyl-CoA (module M00741, partly present):
Step 1: Propanoyl-CoA => (S)-Methylmalonyl-CoA. ATP + Propanoyl-CoA + HCO3- <=> ADP + Orthophosphate + (S)-Methylmalonyl-CoA (R01859, EC 6.4.1.3). Catalysed by propionyl-CoA carboxylase beta subunit: PQO05_03770.
Step 2: (S)-Methylmalonyl-CoA => (R)-Methylmalonyl-CoA. (R)-Methylmalonyl-CoA <=> (S)-Methylmalonyl-CoA (R02765, EC 5.1.99.1). Catalysed by methylmalonyl-CoA/ethylmalonyl-CoA epimerase: mce (PQO05_19105).
Step 3: (R)-Methylmalonyl-CoA <=> Succinyl-CoA (R00833, EC 5.4.99.2). Catalysed by methylmalonyl-CoA mutase, N-terminal domain: PQO05_23350; methylmalonyl-CoA mutase, C-terminal domain: PQO05_00140.

Serine biosynthesis, glycerate-3P => serine (module M00020, partly present):
Step 1: 3-Phospho-D-glycerate => 3-Phosphonooxypyruvate. 3-Phospho-D-glycerate + NAD+ <=> 3-Phosphonooxypyruvate + NADH + H+ (R01513, EC 1.1.1.95). Catalysed by D-3-phosphoglycerate dehydrogenase / 2-oxoglutarate reductase: PQO05_02850, PQO05_16340, PQO05_25565.
Step 2: 3-Phosphonooxypyruvate => O-Phospho-L-serine. O-Phospho-L-serine + 2-Oxoglutarate <=> 3-Phosphonooxypyruvate + L-Glutamate (R04173, EC 2.6.1.52). Catalysed by phosphoserine aminotransferase: serC (PQO05_16345).
Step 3: O-Phospho-L-serine => L-Serine. Reaction R00582. No gene is listed for this step.

Further reactions:
- Acetyl-CoA => Malonyl-CoA. ATP + Acetyl-CoA + HCO3- <=> ADP + Orthophosphate + Malonyl-CoA (R00742, EC 6.4.1.2). Catalysed by acetyl-CoA carboxylase, biotin carboxylase subunit: accC (PQO05_18805), accC (PQO05_25745); acetyl-CoA carboxylase carboxyl transferase subunit alpha: PQO05_03425; acetyl-CoA carboxylase carboxyl transferase subunit beta: accD (PQO05_09300); acetyl-CoA carboxylase biotin carboxyl carrier protein: accB (PQO05_25750).
- Crotonoyl-CoA <=> (S)-3-Hydroxybutanoyl-CoA. (S)-3-Hydroxybutanoyl-CoA <=> Crotonoyl-CoA + H2O (R03026, EC 4.2.1.150). Catalysed by short-chain-enoyl-CoA hydratase: PQO05_00145.
- (S)-3-Hydroxybutanoyl-CoA <=> Acetoacetyl-CoA. (S)-3-Hydroxybutanoyl-CoA + NAD+ <=> Acetoacetyl-CoA + NADH + H+ (R01975, EC 1.1.1.35). Catalysed by 3-hydroxyacyl-CoA dehydrogenase: PQO05_16620.
- Acetoacetyl-CoA <=> Acetyl-CoA. 2 Acetyl-CoA <=> CoA + Acetoacetyl-CoA (R00238, EC 2.3.1.9). Catalysed by acetyl-CoA C-acetyltransferase: PQO05_12115.
- (2S)-Ethylmalonyl-CoA <=> (2R)-Ethylmalonyl-CoA (R09979, EC 5.1.99.1). Catalysed by methylmalonyl-CoA/ethylmalonyl-CoA epimerase: mce.
- Glycine => L-Serine. 5,10-Methylenetetrahydrofolate + Glycine + H2O <=> Tetrahydrofolate + L-Serine (R00945, EC 2.1.2.1). Catalysed by glycine hydroxymethyltransferase: PQO05_02630.
- Acetate => Acetyl-CoA. ATP + Acetate + CoA <=> AMP + Diphosphate + Acetyl-CoA (R00235, EC 6.2.1.1). Catalysed by acetyl-CoA synthetase: acs (PQO05_21245).
- 10-Formyltetrahydrofolate => 5,10-Methenyltetrahydrofolate. 5,10-Methenyltetrahydrofolate + H2O <=> 10-Formyltetrahydrofolate + H+ (R01655, EC 3.5.4.9). Catalysed by methylenetetrahydrofolate dehydrogenase (NADP+) / methenyltetrahydrofolate cyclohydrolase: PQO05_13680.
- 5,10-Methenyltetrahydrofolate => 5,10-Methylenetetrahydrofolate. 5,10-Methylenetetrahydrofolate + NADP+ <=> 5,10-Methenyltetrahydrofolate + NADPH (R01220, EC 1.5.1.5). Catalysed by methylenetetrahydrofolate dehydrogenase (NADP+) / methenyltetrahydrofolate cyclohydrolase: PQO05_13680.
- 5,10-Methylenetetrahydrofolate => 5-Methyltetrahydrofolate. 5-Methyltetrahydrofolate + NAD+ <=> 5,10-Methylenetetrahydrofolate + NADH + H+ (R07168, EC 1.5.1.54). Catalysed by methylenetetrahydrofolate reductase (NADH): metF (PQO05_25900).
- 3-Oxopropanoate => Acetyl-CoA. 3-Oxopropanoate + CoA + NAD+ <=> Acetyl-CoA + CO2 + NADH + H+ (R00705, EC 1.2.1.18, 1.2.1.27). Catalysed by malonate-semialdehyde dehydrogenase (acetylating) / methylmalonate-semialdehyde dehydrogenase: PQO05_14110.
- 3-Oxopropanoate => Acetyl-CoA. 3-Oxopropanoate + CoA + NADP+ <=> Acetyl-CoA + CO2 + NADPH + H+ (R00706, EC 1.2.1.18). Catalysed by malonate-semialdehyde dehydrogenase (acetylating) / methylmalonate-semialdehyde dehydrogenase: PQO05_14110.
- Oxaloacetate => Phosphoenolpyruvate. ATP + Oxaloacetate <=> ADP + Phosphoenolpyruvate + CO2 (R00341, EC 4.1.1.49). Catalysed by phosphoenolpyruvate carboxykinase (ATP): pckA (PQO05_09060).
- (S)-Malate <=> Pyruvate + CO2. (S)-Malate + NADP+ <=> Pyruvate + CO2 + NADPH + H+ (R00216, EC 1.1.1.40). Catalysed by malate dehydrogenase (oxaloacetate-decarboxylating)(NADP+): PQO05_02705.
- D-Ribose 5-phosphate <=> 5-Phospho-alpha-D-ribose 1-diphosphate. ATP + D-Ribose 5-phosphate <=> AMP + 5-Phospho-alpha-D-ribose 1-diphosphate (R01049, EC 2.7.6.1). Catalysed by ribose-phosphate pyrophosphokinase: PQO05_03445, prs (PQO05_06145).
- 2-Oxoglutarate <=> L-Glutamate. L-Glutamate + NADP+ + H2O <=> 2-Oxoglutarate + Ammonia + NADPH + H+ (R00248, EC 1.4.1.3). Catalysed by glutamate dehydrogenase (NAD(P)+): PQO05_18690.
- (Z)-But-2-ene-1,2,3-tricarboxylate <=> (2S,3R)-3-Hydroxybutane-1,2,3-tricarboxylate. (2S,3R)-3-Hydroxybutane-1,2,3-tricarboxylate <=> (Z)-But-2-ene-1,2,3-tricarboxylate + H2O (R04425, EC 4.2.1.99). Catalysed by aconitate hydratase A / 2-methylisocitrate dehydratase: PQO05_22590.
- Pyruvate => Acetyl-CoA. Pyruvate + CoA + NAD+ <=> Acetyl-CoA + CO2 + NADH + H+ (R00209, EC 1.2.1.104). Catalysed by pyruvate dehydrogenase E1 component subunit alpha: pdhA (PQO05_25140); pyruvate dehydrogenase E1 component subunit beta: PQO05_26275; dihydrolipoyl dehydrogenase: lpdA; pyruvate dehydrogenase E2 component (dihydrolipoyllysine-residue acetyltransferase): PQO05_25135.
- Crotonoyl-CoA => Butanoyl-CoA. Butanoyl-CoA + NAD+ <=> Crotonoyl-CoA + NADH + H+ (R01171, EC 1.3.1.44). Catalysed by enoyl-[acyl-carrier protein] reductase / trans-2-enoyl-CoA reductase (NAD+): PQO05_00565.
- (S)-3-Hydroxybutanoyl-CoA <=> Acetoacetyl-CoA. (S)-3-Hydroxybutanoyl-CoA + NADP+ <=> Acetoacetyl-CoA + NADPH + H+ (R01976, EC 1.1.1.157). Catalysed by 3-hydroxybutyryl-CoA dehydrogenase: PQO05_15195.
- D-Glyceraldehyde 3-phosphate => 3-Phospho-D-glycerate. D-Glyceraldehyde 3-phosphate + NADP+ + H2O <=> 3-Phospho-D-glycerate + NADPH + H+ (R01058, EC 1.2.1.9). Catalysed by glyceraldehyde-3-phosphate dehydrogenase (NADP+): PQO05_00415.
- 2-Oxoglutarate => Succinyl-CoA. 2-Oxoglutarate + CoA + NAD+ <=> Succinyl-CoA + CO2 + NADH + H+ (R08549, EC 1.2.1.105). Catalysed by 2-oxoglutarate dehydrogenase E1 component: PQO05_22135; dihydrolipoyl dehydrogenase: lpdA; 2-oxoglutarate dehydrogenase E2 component (dihydrolipoamide succinyltransferase): PQO05_14580, odhB.
- alpha-D-Glucose 6-phosphate <=> beta-D-Fructose 6-phosphate (R02740, EC 5.3.1.9). Catalysed by glucose-6-phosphate isomerase: pgi.
- L-Serine => Ammonia + Pyruvate. L-Serine <=> Pyruvate + Ammonia (R00220, EC 4.3.1.17, 4.3.1.19). Catalysed by L-serine dehydratase: PQO05_02780; threonine dehydratase: ilvA (PQO05_21590).
- D-Gluconic acid => 6-Phospho-D-gluconate. ATP + D-Gluconic acid <=> ADP + 6-Phospho-D-gluconate (R01737, EC 2.7.1.12). Catalysed by gluconokinase: PQO05_17935.
- Formaldehyde => Formate. S-(Hydroxymethyl)glutathione + NAD+ <=> S-Formylglutathione + NADH + H+ (R06983, EC 1.1.1.284). Catalysed by S-(hydroxymethyl)glutathione dehydrogenase / alcohol dehydrogenase: PQO05_04830, PQO05_17455.
- Links beta-D-Glucose and D-Glucono-1,5-lactone. beta-D-Glucose + NAD+ <=> D-Glucono-1,5-lactone + NADH + H+ (R01520, EC 1.1.1.47). Catalysed by glucose 1-dehydrogenase: PQO05_14640.
- Links beta-D-Glucose and D-Glucono-1,5-lactone. beta-D-Glucose + NADP+ <=> D-Glucono-1,5-lactone + NADPH + H+ (R01521, EC 1.1.1.47). Catalysed by glucose 1-dehydrogenase: PQO05_14640.

Modules complete in this genome:
- Cysteine biosynthesis, serine => cysteine (M00021)
- Citrate cycle, first carbon oxidation, oxaloacetate => 2-oxoglutarate (M00010)
- Glycolysis, core module involving three-carbon compounds (M00002)
- Pentose phosphate pathway (Pentose phosphate cycle) (M00004)
- PRPP biosynthesis, ribose-5P => PRPP (M00005)
- Pentose phosphate pathway, oxidative phase, glucose-6P => ribulose-5P (M00006)
- Glycolysis (Embden-Meyerhof pathway), glucose => pyruvate (M00001)
- Pentose phosphate pathway, non-oxidative phase, fructose-6P => ribose-5P (M00007)
- Glycine cleavage system (M00621)
- Phosphate acetyltransferase-acetate kinase pathway, acetyl-CoA => acetate (M00579)
- Pyruvate oxidation, pyruvate => acetyl-CoA (M00307)
